MetaCyc:glycolysis I (from glucose 6-phosphate) in an organism or community that the file does not name
Subsystem of Model Exported from COBRA Toolbox (emilpaulitz/PCM), a genome-scale metabolic model of an organism or community that the file does not name. It holds 11 reactions and 30 genes.

1. 2-phospho-D-glycerate hydro-lyase (phosphoenolpyruvate-forming), EC 4.2.1.11
   2-Phosphoglycerate <-> H2O, water + Phosphoenolpyruvate  (chloroplast)
   Genes: LOC116258325 or lcl_NC_045145.1_prot_XP_031491276.1_2074

2. D-Fructose-1,6-bisphosphate 1-phosphohydrolase, EC 3.1.3.11
   H2O, water + Fructose 1,6-bisphosphate -> Orthophosphate + 2 H+, proton + D-Fructose 6-phosphate  (chloroplast)
   Genes: LOC116255130 or lcl_NC_045142.1_prot_XP_031486749.1_421

3. ATP:D-fructose-6-phosphate 1-phosphotransferase, EC 2.7.1.11
   Adenosine 5-triphosphate + H+, proton + D-Fructose 6-phosphate -> Adenosine 5-diphosphate + Fructose 1,6-bisphosphate  (chloroplast)
   Genes: LOC116265760

4. ATP:3-phospho-D-glycerate 1-phosphotransferase, EC 2.7.2.3
   Adenosine 5-triphosphate + 3-Phosphoglycerate <-> Adenosine 5-diphosphate + 3-Phospho-D-glyceroyl phosphate  (chloroplast)
   Genes: LOC116264415 or lcl_NC_045148.1_prot_XP_031500472.1_468 or lcl_NC_045148.1_prot_XP_031500893.1_475

5. Pyr kinase, EC 2.7.1.40
   Adenosine 5-diphosphate + Phosphoenolpyruvate + H+, proton -> Adenosine 5-triphosphate + Pyruvate  (chloroplast)
   Genes: (At1g32440 and (lcl_NC_045138.2_prot_XP_031490651.1_2184 or lcl_NC_045139.1_prot_XP_031475948.1_1795)) or ((lcl_NC_045138.2_prot_XP_031490651.1_2184 or lcl_NC_045139.1_prot_XP_031475948.1_1795) and At5g52920)

6. ATP:pyruvate,water phosphotransferase, EC 2.7.9.2
   H2O, water + Adenosine 5-triphosphate + Pyruvate -> Orthophosphate + Adenosine 5-monophosphate + Phosphoenolpyruvate + 2 H+, proton  (chloroplast)
   Genes: GRMZM2G412611_T01.CDS
   Note: Evidence and GPR from Uniprot or BRENDA

7. D-glyceraldehyde-3-phosphate:NAD+ oxidoreductase (phosphorylating), EC 1.2.1.12, 1.2.1.59
   Nicotinamide adenine dinucleotide + Orthophosphate + Glyceraldehyde 3-phosphate <-> Nicotinamide adenine dinucleotide - reduced + H+, proton + 3-Phospho-D-glyceroyl phosphate  (chloroplast)
   Genes: LOC116253732 or LOC116257530 or LOC116266280 or lcl_NC_045141.1_prot_XP_031484566.1_2090 or lcl_NC_045149.1_prot_XP_031503288.1_1437

8. D-fructose-1,6-bisphosphate D-glyceraldehyde-3-phosphate-lyase (glycerone-phosphate-forming), EC 4.1.2.13
   Fructose 1,6-bisphosphate <-> 4 H+, proton + Dihydroxyacetone phosphate + Glyceraldehyde 3-phosphate  (chloroplast)
   Genes: LOC116248331 or LOC116248592 or LOC116261348 or LOC116264207 or lcl_NC_045139.1_prot_XP_031476928.1_586 or lcl_NC_045139.1_prot_XP_031477334.1_2250 or lcl_NC_045146.1_prot_XP_031495926.1_1450 or lcl_NC_045148.1_prot_XP_031500156.1_1841

9. D-glyceraldehyde-3-phosphate aldose-ketose-isomerase, EC 5.3.1.1
   Glyceraldehyde 3-phosphate <-> Dihydroxyacetone phosphate  (chloroplast)
   Genes: LOC116248995 or LOC116260489

10. alpha-D-Glucose 6-phosphate ketol-isomerase, EC 5.3.1.9
   alpha-D-Glucose 6-phosphate <-> D-Fructose 6-phosphate  (chloroplast)
   Genes: LOC116262580

11. D-phosphoglycerate 2,3-phosphomutase, EC 5.4.2.11, 5.4.2.12
   2-Phosphoglycerate <-> 3-Phosphoglycerate  (chloroplast)
   Genes: lcl_NC_045145.1_prot_XP_031491420.2_1385